One subsystem of . (ModelSEED/MicrobiomeNotebooks), a genome-scale metabolic model of an organism or community that the file does not name: 16 reactions and 15 genes.
The model file names no subsystems; reactions are grouped by the subsystem or pathway that their identifiers have in BiGG, VMH, KEGG or MetaCyc, so a group may be only a fragment of its pathway.

1. NAD+ phosphohydrolase, EC 3.6.1.22, 3.6.1.9
   H2O + NAD => AMP + 2 H+ + Nicotinamide ribonucleotide  (cytosol)
   Genes: DMFJNH_22590

2. Nicotinamide ribonucleotide phosphohydrolase, EC 3.1.3.5
   H2O + Nicotinamide ribonucleotide => Phosphate + N-Ribosylnicotinamide  (cytosol)
   Genes: DMFJNH_01165 or DMFJNH_01170 or DMFJNH_16730 or DMFJNH_09305

3. N-Ribosylnicotinamide:orthophosphate ribosyltransferase, EC 2.4.2.1
   Phosphate + N-Ribosylnicotinamide <=> H+ + Nicotinamide + Ribose 1-phosphate  (cytosol)
   Genes: DMFJNH_12310

4. Nicotinate D-ribonucleoside:orthophosphate ribosyltransferase, EC 2.4.2.1
   Phosphate + Nicotinate D-ribonucleoside <=> H+ + Niacin + Ribose 1-phosphate  (cytosol)
   Genes: DMFJNH_12310

5. nicotinic acid mononucleotide pyrophosphorylase, EC 2.4.2.11, 6.3.4.21
   H2O + ATP + PRPP + Niacin => ADP + Phosphate + PPi + H+ + Nicotinate ribonucleotide  (cytosol)
   Genes: DMFJNH_24705

6. Nicotinate D-ribonucleotide phosphohydrolase, EC 3.1.3.5
   H2O + Nicotinate ribonucleotide => Phosphate + Nicotinate D-ribonucleoside  (cytosol)
   Genes: DMFJNH_01165 or DMFJNH_01170 or DMFJNH_16730 or DMFJNH_09305 or DMFJNH_20550

7. Nicotinamide-D-ribonucleotide amidohydrolase, EC 3.5.1.42
   H2O + Nicotinamide ribonucleotide <=> NH3 + Nicotinate ribonucleotide  (cytosol)
   Genes: DMFJNH_18490

8. ATP:nicotinamide-nucleotide adenylyltransferase, EC 2.7.7.1, 2.7.7.18
   ATP + Nicotinate ribonucleotide <=> PPi + Deamido-NAD  (cytosol)
   Genes: DMFJNH_25765

9. Deamido-NAD+:L-glutamine amido-ligase (AMP-forming), EC 6.3.5.1
   H2O + ATP + L-Glutamine + Deamido-NAD => NAD + PPi + AMP + L-Glutamate + 2 H+  (cytosol)
   Genes: DMFJNH_15285

10. deamido-NAD+:ammonia ligase (AMP-forming), EC 6.3.1.5, 6.3.5.1
   ATP + NH3 + Deamido-NAD => NAD + PPi + AMP + 2 H+  (cytosol)
   Genes: DMFJNH_15285

11. Nicotinate D-ribonucleotide:diphosphate phosphoribosyltransferase, EC 2.4.2.11
   PPi + Nicotinate ribonucleotide <=> PRPP + Niacin  (cytosol)
   Genes: DMFJNH_24705

12. Nicotinate-nucleotide:pyrophosphate phosphoribosyltransferase (carboxylating), EC 2.4.2.19
   H+ + PRPP + Quinolinate => CO2 + PPi + Nicotinate ribonucleotide  (cytosol)
   Genes: DMFJNH_22680

13. ATP:nicotinamide-nucleotide adenylyltransferase, EC 2.7.7.1, 2.7.7.18
   ATP + Nicotinamide ribonucleotide => NAD + PPi  (cytosol)
   Genes: DMFJNH_25765

14. ATP:NAD+ 2'-phosphotransferase, EC 2.7.1.23
   ATP + NAD <=> NADP + ADP + H+  (cytosol)
   Genes: DMFJNH_08825

15. L-aspartate:oxygen oxidoreductase, EC 1.4.3.16
   O2 + L-Aspartate => H2O2 + H+ + Iminoaspartate  (cytosol)
   Genes: DMFJNH_04815

16. glycerone phosphate:iminosuccinate alkyltransferase (cyclizing), EC 2.5.1.72
   Glycerone-phosphate + Iminoaspartate => 2 H2O + Phosphate + Quinolinate  (cytosol)
   Genes: DMFJNH_04750

Subsystem: Nicotinate and nicotinamide metabolism